BF_RA_Cellulose (itsamit/BovineGut): Glyoxylate and dicarboxylate metabolism
Organism: an organism or community that the file does not name
16 reactions and 19 genes.
The model file names no subsystems; reactions are grouped by the subsystem or pathway that their identifiers have in BiGG, VMH, KEGG or MetaCyc, so a group may be only a fragment of its pathway.

- Tartrate -> H2O + Oxaloacetate in the c0ra. R tartrate hydro lyase oxaloacetate forming (EC 4.2.1.32), encoded by fig|6666666.1104744.peg.3308 or fig|6666666.1104744.peg.373.
- L-erythro-3-Methylmalyl-CoA <-> Mesaconyl-CoA + H2O in the c0ra. rxn03440 (EC 4.2.1.148), encoded by fig|6666666.1104744.peg.2088.
- Oxalate + ATP + CoA <-> Oxalyl-CoA + PPi + AMP in the c0ra. Oxalate:CoA ligase (AMP-forming) (EC 6.2.1.8), encoded by fig|6666666.1104744.peg.3463.
- NAD + Glycine + Tetrahydrofolate <-> NADH + CO2 + NH3 + 5-10-Methylenetetrahydrofolate in the c0ra. glycine synthase (EC 1.4.4.2, 1.8.1.4, 2.1.2.10), encoded by fig|6666666.1104744.peg.285.
- 4-Hydroxy-2-oxoglutarate <-> Glyoxalate + Pyruvate in the c0ra. 4 hydroxy 2 oxoglutarate glyoxylate lyase pyruvate forming (EC 4.1.3.16, 4.1.3.42), encoded by ((fig|6666666.1104744.peg.2355 or fig|6666666.1104744.peg.206) and (fig|6666666.1104744.peg.2355 or fig|6666666.1104744.peg.206)) or fig|6666666.1104744.peg.2355 or fig|6666666.1104744.peg.206.
- 2-Phosphoglycolate + H2O -> Glycolate + Phosphate in the c0ra. 2-Phosphoglycolate phosphohydrolase (EC 3.1.3.18), encoded by fig|6666666.1104744.peg.1403 or fig|6666666.1104744.peg.277.
- Hydroxypyruvate + H+ <-> Glycolaldehyde + CO2 in the c0ra. hydroxypyruvate carboxy lyase glycolaldehyde forming (EC 4.1.1.40), encoded by fig|6666666.1104744.peg.520.
- (R)-3-Hydroxybutanoyl-CoA <-> Crotonyl-CoA + H2O in the c0bf. (3R)-3-Hydroxybutanoyl-CoA hydro-lyase (EC 4.2.1.55), encoded by fig|6666666.1032887.peg.3545.
- Tartrate -> H2O + Oxaloacetate in the c0bf. R tartrate hydro lyase oxaloacetate forming (EC 4.2.1.32), encoded by fig|6666666.1032887.peg.2512 or fig|6666666.1032887.peg.2513.
- ATP + CoA + Oxalate <-> Oxalyl-CoA + PPi + AMP in the c0bf. Oxalate:CoA ligase (AMP-forming) (EC 6.2.1.8), encoded by fig|6666666.1032887.peg.2007.
- NAD + Glycine + Tetrahydrofolate <-> NADH + CO2 + NH3 + 5-10-Methylenetetrahydrofolate in the c0bf. glycine synthase (EC 1.4.4.2, 1.8.1.4, 2.1.2.10), encoded by fig|6666666.1032887.peg.3157.
- 4-Hydroxy-2-oxoglutarate <-> Pyruvate + Glyoxalate in the c0bf. 4 hydroxy 2 oxoglutarate glyoxylate lyase pyruvate forming (EC 4.1.3.16, 4.1.3.42), encoded by ((fig|6666666.1032887.peg.2508) and (fig|6666666.1032887.peg.2508)) or fig|6666666.1032887.peg.2508.
- 2-Phosphoglycolate + H2O -> Glycolate + Phosphate in the c0bf. 2-Phosphoglycolate phosphohydrolase (EC 3.1.3.18), encoded by fig|6666666.1032887.peg.2717.
- 1,2-Ethanediol + NAD <-> Glycolaldehyde + NADH + H+ in the c0bf. 1 2 Ethanediol NAD plus oxidoreductase (EC 1.1.1.77), encoded by fig|6666666.1032887.peg.518.
- Hydroxypyruvate + H+ <-> CO2 + Glycolaldehyde in the c0bf. hydroxypyruvate carboxy lyase glycolaldehyde forming (EC 4.1.1.40), encoded by fig|6666666.1032887.peg.126.
- NADP + (R)-3-Hydroxybutanoyl-CoA <-> NADPH + H+ + Acetoacetyl-CoA in the c0bf. (R)-3-Hydroxybutanoyl-CoA:NADP+ oxidoreductase (EC 1.1.1.36), no gene assigned.

Genes: fig|6666666.1104744.peg.3308, fig|6666666.1104744.peg.373, fig|6666666.1104744.peg.2088, fig|6666666.1104744.peg.3463, fig|6666666.1104744.peg.285, fig|6666666.1104744.peg.2355, fig|6666666.1104744.peg.206, fig|6666666.1104744.peg.1403, fig|6666666.1104744.peg.277, fig|6666666.1104744.peg.520, fig|6666666.1032887.peg.3545, fig|6666666.1032887.peg.2512, fig|6666666.1032887.peg.2513, fig|6666666.1032887.peg.2007, fig|6666666.1032887.peg.3157, fig|6666666.1032887.peg.2508, fig|6666666.1032887.peg.2717, fig|6666666.1032887.peg.518, fig|6666666.1032887.peg.126